One subsystem of all_models_refined (auz107/DS_Lab), a genome-scale metabolic model of Shewanella oneidensis: 27 reactions and 26 genes.
The model file names no subsystems; reactions are grouped by the subsystem or pathway that their identifiers have in BiGG, VMH, KEGG or MetaCyc, so a group may be only a fragment of its pathway.

- ru5p-D <-> D-Arabinose 5-phosphate in the cytosol. Arabinose-5-phosphate isomerase (EC 5.3.1.13), no gene assigned.
- Acetoacetate + Acetyl-CoA -> Acetoacetyl-CoA + Acetate in the cytosol. Acetyl-CoA:acetoacetyl-CoA transferase (EC 2.8.3.8, 2.8.3.9), encoded by SO1891 and SO1892.
- CoA + ATP C10H12N5O13P3 + Propionate (n-C3:0) -> ADP C10H12N5O10P2 + Phosphate + Propanoyl-CoA in the cytosol. Acetate-CoA ligase (ADP-forming) (EC 6.2.1.13), encoded by SO1900 or SO2743.
- H2O + Propanoyl-CoA + Oxaloacetate -> CoA + H+ + 2-Methylcitrate in the cytosol. 2-methylcitrate synthase (EC 2.3.3.5), encoded by SO0344.
- 2-Methylcitrate -> H2O + Cis-2-Methylaconitate in the cytosol. 2-methylcitrate dehydratase (EC 4.2.1.79), encoded by SO0343.
- H2O + N-Acetyl-D-glucosamine 6-phosphate -> Acetate + D-Glucosamine 6-phosphate in the cytosol. N-acetylglucosamine-6-phosphate deacetylase (EC 3.5.1.25), encoded by SO3505.
- H2O + D-Glucosamine 6-phosphate -> Ammonium + D-Fructose 6-phosphate in the cytosol. Glucosamine-6-phosphate deaminase (EC 3.5.99.6), encoded by SO3506.
- Maltose C12H22O11 + Maltotriose C18H32O16 -> glc-D + Maltotetraose in the cytosol. Amylomaltase (maltotriose) (EC 2.4.1.25), encoded by SO1493.
- ATP C10H12N5O13P3 + glc-D -> H+ + ADP C10H12N5O10P2 + Phosphate + Glycogen C6H10O5 in the cytosol. 1 4 alpha glucan branching enzyme, encoded by SO1494.
- H2O + Glycogen C6H10O5 -> glc-D in the cytosol. Glucan 1 4 alpha glucosidase, encoded by SO2459 or SO2213.
- Maltose C12H22O11 + Maltotetraose -> glc-D + Maltopentaose in the cytosol. Amylomaltase (maltotetraose) (EC 2.4.1.25), encoded by SO1493.
- Maltose C12H22O11 + Maltopentaose -> glc-D + Maltohexaose in the cytosol. Amylomaltase (maltopentaose) (EC 2.4.1.25), encoded by SO1493.
- Maltose C12H22O11 + Maltohexaose -> glc-D + Maltoheptaose in the cytosol. Amylomaltase (maltohexaose) (EC 2.4.1.25), encoded by SO1493.
- ATP C10H12N5O13P3 + Deoxyribose C5H10O4 -> H+ + ADP C10H12N5O10P2 + 2-Deoxy-D-ribose 5-phosphate in the cytosol. Deoxyribokinase (EC 2.7.1.15), encoded by SO0810.
- 2-Deoxy-D-ribose 5-phosphate -> Acetaldehyde + Glyceraldehyde 3-phosphate in the cytosol. Deoxyribose-phosphate aldolase (EC 4.1.2.4), encoded by SO1217.
- H2O + Acetaldehyde + NAD+ -> 2 H+ + Acetate + NADH in the cytosol. Aldehyde dehydrogenase (acetaldehyde, NAD) (EC 1.2.1.3, 1.2.1.5), encoded by SO4480.
- 2-Deoxy-D-ribose 1-phosphate <-> 2-Deoxy-D-ribose 5-phosphate in the cytosol. Phosphopentomutase 2 (deoxyribose) (EC 5.4.2.7), encoded by SO1219.
- ATP C10H12N5O13P3 + D-Galactose <-> H+ + ADP C10H12N5O10P2 + Alpha-D-Galactose 1-phosphate in the cytosol. Galactokinase (EC 2.7.1.6), encoded by SO0694.
- ATP C10H12N5O13P3 + Glycerol -> H+ + ADP C10H12N5O10P2 + Glycerol 3-phosphate in the cytosol. Glycerol kinase (EC 2.7.1.30), encoded by SO4230.
- NADP+ + Glycerol 3-phosphate <-> H+ + NADPH + Dihydroxyacetone phosphate in the cytosol. Glycerol-3-phosphate dehydrogenase (NADP) (EC 1.1.1.94), encoded by SO0053.
- CoA + 2-Oxobutanoate -> Propanoyl-CoA + Formate in the cytosol. 2-Oxobutanoate formate lyase (EC 2.3.1, 2.3.1.54), encoded by SO2912 and SO2913.
- H2O + 2-Phosphoglycolate -> Phosphate + Glycolate C2H3O3 in the cytosol. Phosphoglycolate phosphatase (EC 3.1.3.18), encoded by SO0293.
- D-Glucose 1-phosphate <-> D-Glucose 6-phosphate in the cytosol. Phosphoglucomutase (EC 5.4.2.2, 5.4.2.5, 5.4.2.8), encoded by SO2336.
- D-Mannose 1-phosphate <-> D-Mannose 6-phosphate in the cytosol. Phosphomannomutase (EC 5.4.2.8), encoded by SO1755.
- Alpha-D-Ribose 1-phosphate <-> Alpha-D-Ribose 5-phosphate in the cytosol. Phosphopentomutase (EC 5.4.2, 5.4.2.2, 5.4.2.7), encoded by SO1219.
- ATP C10H12N5O13P3 + rib-D -> H+ + ADP C10H12N5O10P2 + Alpha-D-Ribose 5-phosphate in the cytosol. Ribokinase (EC 2.7.1.15), encoded by SO0810.
- UDPglucose <-> UDPgalactose in the cytosol. UDPglucose 4-epimerase (EC 5.1.3.2), encoded by SO3173 or SO1664.

Genes: SO1891, SO1892, SO1900, SO2743, SO3505, SO4480, SO1493, SO0810, SO1217, SO0053, SO3506, SO0694, SO1494, SO2459, SO2213, SO4230, SO0343, SO0344, SO2912, SO2913, SO0293, SO2336, SO1755, SO1219, SO3173, SO1664

Subsystem: Alternate Carbon Metabolism